One subsystem of 1792311.0 (lanl/friendlyNets), a genome-scale metabolic model of Petroclostridium xylanilyticum: 13 reactions and 26 genes.
The model file names no subsystems; reactions are grouped by the subsystem or pathway that their identifiers have in BiGG, VMH, KEGG or MetaCyc, so a group may be only a fragment of its pathway.

- O2 + H2O + L-Aspartate → NH3 + H2O2 + Oxaloacetate in the cytosol. L-Aspartic acid:oxygen oxidoreductase (deaminating) (EC 1.4.3.16, 1.4.3.2), encoded by WP_094552005.1.
- 2-Oxoglutarate + L-Aspartate ⇌ L-Glutamate + Oxaloacetate in the cytosol. L-Aspartate:2-oxoglutarate aminotransferase (EC 2.6.1.1), encoded by WP_242965230.1 or WP_094549207.1 or WP_094547472.1 or WP_094547871.1 or WP_094551666.1 or WP_094546612.1 or WP_094547865.1.
- L-Glutamine + D-fructose-6-phosphate ⇌ D-Glucosamine phosphate + L-Glutamate in the cytosol. L-glutamine:D-fructose-6-phosphate isomerase (deaminating) (EC 2.6.1.16), encoded by WP_094552229.1.
- ATP + NH3 + L-Glutamate → ADP + Phosphate + L-Glutamine + H+ in the cytosol. L-Glutamate:ammonia ligase (ADP-forming) (EC 6.3.1.2), encoded by WP_094546077.1 or WP_094551848.1.
- L-Glutamine + H2O + ATP + L-Aspartate → L-Asparagine + PPi + AMP + L-Glutamate + 2 H+ in the cytosol. L-aspartate:L-glutamine amido-ligase (AMP-forming) (EC 6.3.5.4), encoded by WP_094549898.1.
- H2O + NADP + L-Glutamate ⇌ NADPH + NH3 + 2-Oxoglutarate + H+ in the cytosol. L-Glutamate:NADP+ oxidoreductase (deaminating) (EC 1.4.1.3, 1.4.1.4), encoded by WP_094552168.1 or WP_094551833.1 or WP_094551840.1 or WP_094551831.1 or WP_094549781.1.
- NADP + 2 L-Glutamate ⇌ NADPH + 2-Oxoglutarate + L-Glutamine + H+ in the cytosol. L-Glutamate:NADP+ oxidoreductase (transaminating) (EC 1.4.1.13), encoded by WP_094551833.1 and (WP_094551840.1 or WP_094551831.1 or WP_094549781.1).
- H2O + L-Glutamine → NH3 + L-Glutamate in the cytosol. L-Glutamine amidohydrolase (EC 3.5.1.2, 3.5.1.38, 6.3.5.4), encoded by WP_094546791.1 or WP_094548198.1 or WP_094548591.1 or WP_094546789.1 or WP_094548200.1.
- H2O + 2 ATP + CO2 + NH3 → Carbamoylphosphate + 2 ADP + Phosphate + 3 H+ in the cytosol. Carbon-dioxide:ammonia ligase (ADP-forming,carbamate-phosphorylating) (EC 6.3.4.16, 6.3.4.16-), encoded by WP_094549574.1.
- Citrulline + ATP + L-Aspartate → PPi + AMP + 2 H+ + L-Argininosuccinate in the cytosol. L-Citrulline:L-aspartate ligase (AMP-forming) (EC 6.3.4.5), encoded by WP_094547140.1.
- L-Argininosuccinate ⇌ L-Arginine + Fumarate in the cytosol. 2-(Nomega-L-arginino)succinate arginine-lyase (fumarate-forming) (EC 4.3.2.1), encoded by WP_094547142.1.
- L-Aspartate ⇌ NH3 + Fumarate in the cytosol. L-Aspartate ammonia-lyase (EC 3.5.1.38, 4.3.1.1), encoded by WP_094551757.1.
- 2 H2O + NAD + 1-Pyrroline-5-carboxylate → NADH + L-Glutamate + H+ in the cytosol. (S)-1-pyrroline-5-carboxylate:NAD+ oxidoreductase (EC 1.5.1.12), no gene assigned.

Subsystem: Alanine, aspartate and glutamate metabolism